One subsystem of 1497953.0 (lanl/friendlyNets), a genome-scale metabolic model of Bacteroidales bacterium KA00251: 3 reactions.
The model file names no subsystems; reactions are grouped by the subsystem or pathway that their identifiers have in BiGG, VMH, KEGG or MetaCyc, so a group may be only a fragment of its pathway.

1. rxn42332_c0
   (2R)-2-azaniumyl-4-{[(2R)-2-azaniumyl-2-carboxylatoethyl]sulfanyl}butanoate -> Homocysteine + Dehydroalanine  (cytosol)

2. rxn41492_c0
   Dehydroalanine -> 2-iminiopropanoate  (cytosol)

3. rxn44493_c0
   H2O + 2-iminiopropanoate -> NH3 + Pyruvate  (cytosol)

Subsystem: L-methionine biosynthesis I